One subsystem of Pseudomonas_mandelii (AuReMe/HoloInteract), a genome-scale metabolic model of Pseudomonas mandelii: 29 reactions and 19 genes.

1. long-chain-acyl-CoA synthetase
   laurate + CoA + ATP -> lauroyl-CoA + diphosphate + AMP  (cytosol)
   Genes: (K3369_RS11675) or (K3369_RS22280) or (K3369_RS19880) or (K3369_RS15530) or (K3369_RS24255) or (K3369_RS24260) or (K3369_RS26270)

2. acetoacetyl-[acyl-carrier protein] reductase
   an acetoacetyl-[acp] + NADPH + H+ -> a (3R)-3-hydroxybutanoyl-[acp] + NADP+  (cytosol)
   Genes: (K3369_RS04230) or (K3369_RS03050) or (K3369_RS08970)

3. (3R)-3-hydroxybutanoyl-[acyl-carrier-protein] hydratase
   a (3R)-3-hydroxybutanoyl-[acp] -> H2O + a (2E)-but-2-enoyl-[acp]  (cytosol)
   Genes: (K3369_RS06900) or (K3369_RS23590)

4. crotonyl-[acp] reductase
   a (2E)-but-2-enoyl-[acp] + NADH + H+ -> a butanoyl-[acp] + NAD+  (cytosol)
   Genes: K3369_RS13975

5. 3-oxo-hexanoyl-[acyl-carrier protein] synthase
   a butanoyl-[acp] + a malonyl-[acp] + H+ -> a 3-oxohexanoyl-[acp] + CO2 + a soluble [acyl-carrier protein]  (cytosol)
   Genes: (K3369_RS08980) or (K3369_RS03045) or (K3369_RS04485) or (K3369_RS08450) or (K3369_RS23595) or (K3369_RS04475)

6. 3-hydroxyhexanoyl-[acyl-carrier protein] reductase
   a 3-oxohexanoyl-[acp] + NADPH + H+ -> a (3R)-3-hydroxyhexanoyl-[acp] + NADP+  (cytosol)
   Genes: (K3369_RS04230) or (K3369_RS03050) or (K3369_RS08970)

7. 3-hydroxyacyl-[acyl-carrier-protein] dehydratase FabA
   a (3R)-3-hydroxyhexanoyl-[acp] -> a (2E)-hex-2-enoyl-[acp] + H2O  (cytosol)
   Genes: (K3369_RS06900) or (K3369_RS23590)

8. trans hex-2-enoyl-[acp]-reductase
   a (2E)-hex-2-enoyl-[acp] + NADH + H+ -> a hexanoyl-[acp] + NAD+  (cytosol)
   Genes: K3369_RS13975

9. 3-oxo-octanoyl-[acyl-carrier protein] synthase
   a hexanoyl-[acp] + a malonyl-[acp] + H+ -> a 3-oxooctanoyl-[acp] + CO2 + a soluble [acyl-carrier protein]  (cytosol)
   Genes: (K3369_RS08980) or (K3369_RS03045) or (K3369_RS04485) or (K3369_RS08450) or (K3369_RS23595) or (K3369_RS04475)

10. 3-oxo-octanoyl-[acyl-carrier protein] reductase
   a 3-oxooctanoyl-[acp] + NADPH + H+ -> a (3R)-3-hydroxyoctanoyl-[acp] + NADP+  (cytosol)
   Genes: (K3369_RS04230) or (K3369_RS03050) or (K3369_RS08970)

11. 3-hydroxyacyl-[acyl-carrier-protein] dehydratase FabA
   a (3R)-3-hydroxyoctanoyl-[acp] -> a (2E)-oct-2-enoyl-[acp] + H2O  (cytosol)
   Genes: (K3369_RS06900) or (K3369_RS23590)

12. trans oct-2-enoyl-[acp] reductase
   a (2E)-oct-2-enoyl-[acp] + NADH + H+ -> an octanoyl-[acp] + NAD+  (cytosol)
   Genes: K3369_RS13975

13. 3-oxo-decanoyl-[acyl-carrier protein] synthase
   an octanoyl-[acp] + a malonyl-[acp] + H+ -> a 3-oxodecanoyl-[acp] + CO2 + a soluble [acyl-carrier protein]  (cytosol)
   Genes: (K3369_RS08980) or (K3369_RS03045) or (K3369_RS04485) or (K3369_RS08450) or (K3369_RS23595) or (K3369_RS04475)

14. 3-oxo-decanoyl-[acyl-carrier protein] reductase
   a 3-oxodecanoyl-[acp] + NADPH + H+ -> a (3R)-3-hydroxydecanoyl-[acp] + NADP+  (cytosol)
   Genes: (K3369_RS04230) or (K3369_RS03050) or (K3369_RS08970)

15. 3-hydroxyacyl-[acyl-carrier-protein] dehydratase FabA
   a (3R)-3-hydroxydecanoyl-[acp] -> a (2E)-dec-2-enoyl-[acp] + H2O  (cytosol)
   Genes: (K3369_RS06900) or (K3369_RS23590)

16. trans-Δ2-decenoyl-[acp]-reductase
   a (2E)-dec-2-enoyl-[acp] + NADH + H+ -> a decanoyl-[acp] + NAD+  (cytosol)
   Genes: K3369_RS13975

17. 3-oxo-dodecanoyl-[acyl-carrier protein] synthase
   a decanoyl-[acp] + a malonyl-[acp] + H+ -> a 3-oxododecanoyl-[acp] + CO2 + a soluble [acyl-carrier protein]  (cytosol)
   Genes: (K3369_RS08980) or (K3369_RS03045) or (K3369_RS04485) or (K3369_RS08450) or (K3369_RS23595) or (K3369_RS04475)

18. 3-oxo-dodecanoyl-[acyl-carrier protein] reductase
   a 3-oxododecanoyl-[acp] + NADPH + H+ -> a (3R)-3-hydroxydodecanoyl-[acp] + NADP+  (cytosol)
   Genes: (K3369_RS04230) or (K3369_RS03050) or (K3369_RS08970)

19. 3-hydroxyacyl-[acyl-carrier-protein] dehydratase FabA
   a (3R)-3-hydroxydodecanoyl-[acp] -> a (2E)-dodec-2-enoyl-[acp] + H2O  (cytosol)
   Genes: (K3369_RS06900) or (K3369_RS23590)

20. trans dodec-2-enoyl-[acp] reductase
   a (2E)-dodec-2-enoyl-[acp] + NADH + H+ -> a dodecanoyl-[acp] + NAD+  (cytosol)
   Genes: K3369_RS13975

21. 3-oxoacyl-[acyl-carrier-protein] synthase
   a dodecanoyl-[acp] + a malonyl-[acp] + H+ -> a 3-oxotetradecanoyl-[acp] + CO2 + a soluble [acyl-carrier protein]  (cytosol)
   Genes: (K3369_RS08980) or (K3369_RS03045) or (K3369_RS04485) or (K3369_RS08450) or (K3369_RS23595) or (K3369_RS04475)

22. 3-oxo-meristoyl-[acyl-carrier protein] reductase
   a 3-oxotetradecanoyl-[acp] + NADPH + H+ -> a (3R)-3-hydroxytetradecanoyl-[acp] + NADP+  (cytosol)
   Genes: (K3369_RS04230) or (K3369_RS03050) or (K3369_RS08970)

23. 3-hydroxyacyl-[acyl-carrier-protein] dehydratase FabA
   a (3R)-3-hydroxytetradecanoyl-[acp] -> a (2E)-tetradec-2-enoyl-[acp] + H2O  (cytosol)
   Genes: (K3369_RS06900) or (K3369_RS23590)

24. trans tetradec-2-enoyl-[acp] reductase
   a (2E)-tetradec-2-enoyl-[acp] + NADH + H+ -> a myristoyl-[acp] + NAD+  (cytosol)
   Genes: K3369_RS13975

25. 3-oxo-palmitoyl-[acyl-carrier protein] synthase
   a myristoyl-[acp] + a malonyl-[acp] + H+ -> a 3-oxohexadecanoyl-[acp] + CO2 + a soluble [acyl-carrier protein]  (cytosol)
   Genes: (K3369_RS08980) or (K3369_RS03045) or (K3369_RS04485) or (K3369_RS08450) or (K3369_RS23595) or (K3369_RS04475)

26. 3-oxo-palmitoyl-[acyl-carrier protein] reductase
   a 3-oxohexadecanoyl-[acp] + NADPH + H+ -> a (3R)-3-hydroxyhexadecanoyl-[acp] + NADP+  (cytosol)
   Genes: (K3369_RS04230) or (K3369_RS03050) or (K3369_RS08970)

27. 3-hydroxyacyl-[acyl-carrier-protein] dehydratase FabA
   a (3R)-3-hydroxyhexadecanoyl-[acp] -> H2O + a (2E)-hexadec-2-enoyl-[acp]  (cytosol)
   Genes: (K3369_RS06900) or (K3369_RS23590)

28. trans hexadecenoyl-[acp] reductase
   a (2E)-hexadec-2-enoyl-[acp] + NADH + H+ -> a palmitoyl-[acp] + NAD+  (cytosol)
   Genes: K3369_RS13975

29. long-chain-acyl-CoA synthetase
   palmitate + CoA + ATP -> palmitoyl-CoA + diphosphate + AMP  (cytosol)
   Genes: (K3369_RS11675) or (K3369_RS22280) or (K3369_RS19880) or (K3369_RS15530) or (K3369_RS24255) or (K3369_RS24260) or (K3369_RS26270)

Genes: K3369_RS06900, K3369_RS23590, K3369_RS11675, K3369_RS22280, K3369_RS19880, K3369_RS15530, K3369_RS24255, K3369_RS24260, K3369_RS26270, K3369_RS04230, K3369_RS03050, K3369_RS08970, K3369_RS08980, K3369_RS03045, K3369_RS04485, K3369_RS08450, K3369_RS23595, K3369_RS04475, K3369_RS13975

Subsystem: palmitate biosynthesis II (type II fatty acid synthase)